One subsystem of 1952582.0 (lanl/friendlyNets), a genome-scale metabolic model of Porphyromonadaceae bacterium UBA4702: 5 reactions and 5 genes.
The model file names no subsystems; reactions are grouped by the subsystem or pathway that their identifiers have in BiGG, VMH, KEGG or MetaCyc, so a group may be only a fragment of its pathway.

reaction | equation | compartment | EC | gene rule | PMID
L-histidine ammonia-lyase (urocanate-forming) | L-Histidine -> Urocanate + NH3 | cytosol | 4.3.1.3 | MCI5627639.1 | -
4,5-Dihydro-4-oxo-5-imidazolepropanoate hydro-lyase | H+ + 4-Imidazolone-5-propanoate <-> H2O + Urocanate | cytosol | 4.2.1.49 | MCI5627636.1 | -
L-Histidinol-phosphate phosphohydrolase | L-histidinol-phosphate + H2O -> L-Histidinol + Phosphate | cytosol | 3.1.3.15 | MCI5626140.1 | -
4-imidazolone-5-propanoate amidohydrolase | 4-Imidazolone-5-propanoate + H2O + H+ -> N-Formimino-L-glutamate | cytosol | 3.5.2.7 | MCI5627638.1 | -
5-Formiminotetrahydrofolate:L-glutamate N-formiminotransferase | L-Glutamate + 5-Formiminotetrahydrofolate <-> Tetrahydrofolate + N-Formimino-L-glutamate | cytosol | 2.1.2.5 | MCI5627637.1 or MCI5627637.1 | -

Subsystem: Histidine metabolism